Pathway: Polyketide sugar unit biosynthesis - Methylomonas sp. EFPC3
KEGG pathway meec00523
Organism: Methylomonas sp. EFPC3 (Prokaryotes > Bacteria > other Gammaproteobacteria > Methylomonas)
The steps and any description are KEGG's general ones. This genome's genes are matched to them by orthology.
Only part of this genome's gene assignments is listed here.
Class: Metabolism > Metabolism of terpenoids and polyketides

[dTDP-L-Rha biosynthesis, Glc-1P => dTDP-L-Rha (module M00793, complete in this genome)]
(1) D-Glucose 1-phosphate => dTDP-glucose. dTTP + D-Glucose 1-phosphate <=> Diphosphate + dTDP-glucose (R02328, EC 2.7.7.24). Catalysed by glucose-1-phosphate thymidylyltransferase: rfbA (PL263_01035).
(2) dTDP-glucose => dTDP-4-oxo-6-deoxy-D-glucose. dTDP-glucose <=> dTDP-4-oxo-6-deoxy-D-glucose + H2O (R06513, EC 4.2.1.46). Catalysed by dTDP-glucose 4,6-dehydratase: rfbB (PL263_01025).
(3) dTDP-4-oxo-6-deoxy-D-glucose <=> dTDP-4-dehydro-beta-L-rhamnose (R06514, EC 5.1.3.13). Catalysed by dTDP-4-dehydrorhamnose 3,5-epimerase: rfbC (PL263_01040), rfbC (PL263_01130).
(4) dTDP-4-dehydro-beta-L-rhamnose => dTDP-L-rhamnose. dTDP-L-rhamnose + NADP+ <=> dTDP-4-dehydro-beta-L-rhamnose + NADPH + H+ (R02777, EC 1.1.1.133). Catalysed by dTDP-4-dehydrorhamnose reductase: rfbD (PL263_01030).

[Modules complete in this genome]
- dTDP-L-Rha biosynthesis, Glc-1P => dTDP-L-Rha (M00793)
